One subsystem of AGORA2 Streptococcus mutans UA159, a genome-scale metabolic model of Streptococcus mutans UA159, version 2.01: 15 reactions and 14 genes.

1. 5-Hydroxy-L-Tryptophan Decarboxy-Lyase, EC 4.1.1.28
   5-hydroxy-L-tryptophan + proton → Carbon dioxide + Serotonin  (cytosol)
   Genes: SMU_712 or NP_721135.1

2. 5-Hydroxykynurenamine Decarboxy-Lyase, EC 4.1.1.28
   5-hydroxykynurenine + proton → 5-Hydroxykynurenamine + Carbon dioxide  (cytosol)
   Genes: SMU_712 or NP_721135.1

3. Acetyl Coenzyme A C-Acetyltransferase, EC 2.3.1.9
   2 Acetyl-CoA ⇌ Acetoacetyl-CoA + Coenzyme A  (cytosol)

4. anthranilate synthase, EC 4.1.3.27
   chorismate + L-glutamine → anthranilate + L-glutamate + proton + Pyruvate  (cytosol)
   Genes: SMU_533 and SMU_532

5. anthranilate phosphoribosyltransferase, EC 2.4.2.18
   anthranilate + 5-Phospho-alpha-D-ribose 1-diphosphate → Diphosphate + N-(5-Phospho-D-ribosyl)anthranilate  (cytosol)
   Genes: NP_720971.1 or SMU_534

6. phosphoribosylanthranilate isomerase, EC 5.3.1.24
   N-(5-Phospho-D-ribosyl)anthranilate ⇌ 1-(2-Carboxyphenylamino)-1-deoxy-D-ribulose 5-phosphate  (cytosol)
   Genes: SMU_536

7. indole-3-glycerol-phosphate synthase, EC 4.1.1.48
   1-(2-Carboxyphenylamino)-1-deoxy-D-ribulose 5-phosphate + proton → C-(3-Indolyl)-glycerol 3-phosphate + Carbon dioxide + Water  (cytosol)
   Genes: SMU_535 or NP_720972.1

8. tryptophan synthase (indoleglycerol phosphate), EC 4.2.1.20
   C-(3-Indolyl)-glycerol 3-phosphate + L-serine → Glyceraldehyde 3-phosphate + Water + L-tryptophan  (cytosol)
   Genes: SMU_537 and SMU_538

9. (1S,2R)-1-C-(indol-3-yl)glycerol 3-phosphate, EC 4.2.1.20
   C-(3-Indolyl)-glycerol 3-phosphate ⇌ Glyceraldehyde 3-phosphate + Indole  (cytosol)
   Genes: SMU_538 and SMU_537

10. tryptophan synthase (indole), EC 4.2.1.122, 4.2.1.20
   Indole + L-serine → Water + L-tryptophan  (cytosol)
   Genes: SMU_538 and SMU_537

11. L-Tryptophan Decarboxy-Lyase, EC 4.1.1.28
   proton + L-tryptophan → Carbon dioxide + Tryptamine  (cytosol)
   Genes: NP_721135.1 or SMU_712

12. anthranilate synthase 2, EC 4.1.3.27
   chorismate + Ammonium → anthranilate + Water + proton + Pyruvate  (cytosol)
   Genes: SMU_533 and SMU_532

13. 5-(2-Formylethyl)-4,6-dihydroxypicolinate: NADP+ Oxidoreductase
   5-(beta-Formylethyl)-4,6-dihydroxypicolinate + Water + Nicotinamide adenine dinucleotide phosphate ⇌ 5-(beta-Carboxyethyl)-4,6-dihydroxypicolinate + 2 proton + Nicotinamide adenine dinucleotide phosphate - reduced  (cytosol)
   Genes: NP_721384.1 or SMU_989

14. 5-(2-Formylethyl)-4,6-dihydroxypicolinate: NAD+ Oxidoreductase
   5-(beta-Formylethyl)-4,6-dihydroxypicolinate + Water + Nicotinamide adenine dinucleotide ⇌ 5-(beta-Carboxyethyl)-4,6-dihydroxypicolinate + 2 proton + Nicotinamide adenine dinucleotide - reduced  (cytosol)
   Genes: NP_721384.1 or SMU_989

15. 3-Hydroxy-L-glutamate 1-carboxy-lyase
   3-Hydroxy-L-glutamate + proton ⇌ 4-Amino-3-hydroxybutanoate + Carbon dioxide  (cytosol)
   Genes: SMU_139

Genes: SMU_712, NP_721135.1, NP_720971.1, SMU_534, SMU_533, SMU_532, NP_721384.1, SMU_989, SMU_139, SMU_535, NP_720972.1, SMU_536, SMU_537, SMU_538

Subsystem: Tryptophan metabolism